AGORA2 Helicobacter pylori Hp H 29: Tyrosine metabolism
Organism: Helicobacter pylori Hp H 29
6 reactions and 7 genes.
Reactions are grouped by the subsystem they have in other AGORA2 strains.

reaction | equation | compartment | EC | gene rule | PMID
34DHOXPEGOX: 3, 4-Dihydroxyphenylethyleneglycol:NAD+ Oxidoreductase | 3,4-Dihydroxymandelaldehyde + proton + Nicotinamide adenine dinucleotide - reduced <=> 3,4-Dihydroxyphenylethyleneglycol + Nicotinamide adenine dinucleotide | cytoplasm | 1.1.1.1 | AYS19_RS07820 or AYS19_RS04665 | -
L_AROND: Arogenate dehydrogenase (NAD+) | L-Arogenate + Nicotinamide adenine dinucleotide <=> Carbon dioxide + Nicotinamide adenine dinucleotide - reduced + L-tyrosine | cytoplasm | 1.3.1.43 | 992042.3.12_24.peg | -
TYRTA: Tyrosine Transaminase | 2-Oxoglutarate + L-tyrosine <=> 3-(4-hydroxyphenyl)pyruvate + L-glutamate | cytoplasm | 2.6.1.1, 2.6.1.5, 2.6.1.57, 2.6.1.9 | 992042.3.747_21.peg | -
PPND: prephenate dehydrogenase | Nicotinamide adenine dinucleotide + Prephenate => 3-(4-hydroxyphenyl)pyruvate + Carbon dioxide + Nicotinamide adenine dinucleotide - reduced | cytoplasm | 1.3.1.12 | 992042.3.12_24.peg | -
PPND2: PrephenateNADP+ oxidoreductase(decarboxylating) | Nicotinamide adenine dinucleotide phosphate + Prephenate => 3-(4-hydroxyphenyl)pyruvate + Carbon dioxide + Nicotinamide adenine dinucleotide phosphate - reduced | cytoplasm | 1.3.1.13 | AYS19_RS00060 or WP_000643547.1 | -
PTPT: ATP:[protein]-L-tyrosine O-phosphotransferase (receptor-type) | ATP + proton + Protein tyrosine <=> Protein Tyrosine Phosphate + ADP | cytoplasm | - | WP_001168633.1 | -